862517.3 (emmamglass/ProbioticsAndWomensHealth): Selenocompound metabolism
Organism: Peptoniphilus duerdenii ATCC BAA-1640
7 reactions and 17 genes.
The model file names no subsystems; reactions are grouped by the subsystem or pathway that their identifiers have in BiGG, VMH, KEGG or MetaCyc, so a group may be only a fragment of its pathway.
Identifiers like arac:E0W69_020030 are KEGG genes, often of other species, which seem to stand in for this genome's matching genes.

1. ATP:selenate adenylyltransferase (rxn23129_c), EC 2.7.7.4
   Selenate + ATP ⇌ Adenylylselenate + PPi  (cytosol)
   Genes: arac:E0W69_020030 or rpd:RPD_1153 or nmv:NITMOv2_0338 or hhl:Halha_2370 or brc:BCCGELA001_32535 or rpc:RPC_4017 or epe:CI789_00635

2. Selenomethionine methanethiol-lyase (deaminating) (rxn03263_c), EC 4.4.1.1, 4.4.1.11
   Selenomethionine + H2O ⇌ Methaneselenol + NH3 + 2-Oxobutyrate  (cytosol)
   Genes: gfe:Gferi_24685 or csq:CSCA_2942

3. methaneselenol:NADP+ oxidoreductase (rxn16213_c), EC 1.8.1.9
   Methylselenic acid + 2 NADPH + 3 H+ ⇌ 2 H2O + 2 NADP + Methaneselenol  (cytosol)
   Genes: cgra:CGRAC_0786 or phar:NCTC13077_00391 or pto:PTO0734 or fma:FMG_0437 or chy:CHY_0560

4. Hydrogen selenide:NADP+ oxidoreductase (rxn32752_c), EC 1.8.1.-, 1.8.1.9
   Selenite + 3 NADPH + 4 H+ ⇌ Selenide + 3 H2O + 3 NADP  (cytosol)
   Genes: cgra:CGRAC_0786 or phar:NCTC13077_00391 or pto:PTO0734 or fma:FMG_0437 or chy:CHY_0560

5. Selenide,Water Dikinase (rxn27531_c), EC 2.7.9.3
   H2O + ATP + Selenide ⇌ Selenophosphate + Phosphate + AMP + H+  (cytosol)
   Genes: piv:NCTC13079_00362

6. Selenocysteine synthase (rxn35492_c), EC 2.9.1.1
   L-Seryl-tRNA(Sec) + Selenophosphate ⇌ L-Selenocysteinyl-tRNA(Sec) + Phosphate + 2 H+  (cytosol)
   Genes: fma:FMG_0433

7. Selenocystathionine L-homocysteine-lyase (deaminating) (rxn03379_c), EC 4.4.1.8
   Selenocystathionine + H2O ⇌ Selenohomocysteine + NH3 + Pyruvate  (cytosol)
   Genes: cbl:CLK_0842